Organism: Bos taurus
Category: Metabolite Pathway / Metabolic
Propagated by homology from SMP0032065

Reactions among these elements:
1. Dihydroxyacetone phosphate + NADH => Glycerol 3-phosphate + NAD; enzyme: Glycerol-3-phosphate dehydrogenase [NAD(+)], cytoplasmic (GPD1)
2. Decanoyl-CoA + Glycerol 3-phosphate => Coenzyme A + LysoPA(10:0/0:0); enzyme: Glycerol-3-phosphate acyltransferase (GNPAT), glycerol-3-phosphate acyltransferase
3. LysoPA(10:0/0:0) + Isododecanoyl-CoA => Coenzyme A + PA(10:0/i-12:0); enzyme: 1-Acyl-sn-glycerol-3-phosphate acyltransferase (AGPAT1)
4. PA(10:0/i-12:0) + Water => DG(10:0/i-12:0/0:0) + Phosphate; enzyme: Phosphatidate phosphatase
5. DG(10:0/i-12:0/0:0) + Pentadecanoyl-CoA => TG(10:0/i-12:0/15:0) + Coenzyme A; enzyme: Diacylglycerol O-acyltransferase

Proteins:
Glycerol-3-phosphate dehydrogenase [NAD(+)], cytoplasmic (GPD1, Q5EA88)

Metabolites:
Coenzyme A; Decanoyl-CoA; DG(10:0/i-12:0/0:0); Dihydroxyacetone phosphate; Glycerol 3-phosphate; Hydrogen Ion; Isododecanoyl-CoA; LysoPA(10:0/0:0); NAD; NADH; PA(10:0/i-12:0); Pentadecanoyl-CoA; Phosphate; TG(10:0/i-12:0/15:0); Water

Description:
A triglyceride (TG, triacylglycerol, TAG, or triacylglyceride) is an ester derived from glycerol and three fatty acids. Triglycerides are the main constituents of body fat in humans and other animals, as well as vegetable fat. They are also present in the blood to enable the bidirectional transference of adipose fat and blood glucose from the liver, and are a major component of human skin oils. (Wikipedia) De novo biosynthesis of triglycerides is also known as the phosphatidic acid pathway, and it is mainly associated with the liver and adipose tissue. All membrane-localized enzymes are coloured dark green in the image. First, dihydroxyacetone phosphate (or glycerone phosphate) from glycolysis is used by the cytosolic enzyme glycerol-3-phosphate dehydrogenase [NAD(+)] to synthesize sn-glycerol 3-phosphate. Second, the mitochondrial outer membrane enzyme glycerol-3-phosphate acyltransferase esterifies an acyl-group to the sn-1 position of sn-glycerol 3-phosphate to form 1-acyl-sn-glycerol 3-phosphate (lysophosphatidic acid or LPA). The next three steps are localized to the endoplasmic reticulum membrane. The enzyme 1-acyl-sn-glycerol-3-phosphate acyltransferase converts LPA into phosphatidic acid (1,2-diacyl-sn-glycerol 3-phosphate) by esterifying an acyl-group to the sn-2 position of the glycerol backbone. Next, magnesium-dependent phosphatidate phosphatase catalyzes the conversion of phosphatidic acid into diacylglycerol. Last, the enzyme diacylglycerol O-acyltransferase synthesizes triacylglycerol from diacylglycerol and a fatty acyl-CoA.

References:
PMID 16305752, PMID 16276094, PMID 11860120, PMID 19393038, PMID 11827942, PMID 12077321

Pathway: De Novo Triacylglycerol Biosynthesis TG(10:0/i-12:0/15:0) (SMP0158825)